One subsystem of Path2Models BMID000000141637, a genome-scale metabolic model of Escherichia coli 'BL21-Gold(DE3)pLysS AG': 27 reactions and 19 genes.
The model assigns no subsystems; reactions are grouped by the KEGG pathway of their KEGG reaction, so a group may be only a fragment of its pathway. Arrows are two-way because the pipeline did not curate directions.

- H(+) + NADH(2-) + folate <=> dihydrofolate(2-) + NAD(+) in the intracellular. dihydrofolate:NAD+ oxidoreductase (EC 1.5.1.3), encoded by ECBD_3567.
- H(+) + NADH(2-) + dihydrofolate(2-) <=> (6S)-5,6,7,8-tetrahydrofolate + NAD(+) in the intracellular. 5,6,7,8-tetrahydrofolate:NAD+ oxidoreductase (EC 1.5.1.3), encoded by ECBD_2040 or ECBD_3567.
- 2 H(+) + 2 NADH(2-) + folate <=> (6S)-5,6,7,8-tetrahydrofolate + 2 NAD(+) in the intracellular. 5,6,7,8-tetrahydrofolate:NAD+ oxidoreductase (EC 1.5.1.3), encoded by ECBD_3567.
- H(+) + dihydrofolate(2-) + NADPH <=> NADP(+) + (6S)-5,6,7,8-tetrahydrofolate in the intracellular. 5,6,7,8-tetrahydrofolate:NADP+ oxidoreductase (EC 1.5.1.3), encoded by ECBD_2040 or ECBD_3567.
- H(+) + NADPH + folate <=> dihydrofolate(2-) + NADP(+) in the intracellular. dihydrofolate:NADP+ oxidoreductase (EC 1.5.1.3), encoded by ECBD_3567.
- H(+) + dihydrofolate(2-) + ADP + phosphate <=> ATP + L-glutamate + 7,8-dihydropteroate in the intracellular. 7,8-dihydropteroate:L-glutamate ligase (ADP-forming) (EC 6.3.2.12, 6.3.2.17), encoded by ECBD_1344.
- 2-Amino-4-hydroxy-6-hydroxymethyl-7,8-dihydropteridine diphosphate + 4-aminobenzoate <=> diphosphate(3-) + 7,8-dihydropteroate in the intracellular. 2-amino-4-hydroxy-6-hydroxymethyl-7,8-dihydropteridine-diphosphate:4-aminobenzoate 2-amino-4-hydroxydihydropteridine-6-methenyltransferase (EC 2.5.1.15), encoded by ECBD_0565.
- H2O + 7,8-dihydropteroate <=> 4-aminobenzoate + 2-amino-6-(hydroxymethyl)-7,8-dihydropteridin-4-ol in the intracellular. 2-amino-4-hydroxy-6-hydroxymethyl-7,8-dihydropteridine:4-aminobenzoate 2-amino-4-hydroxydihydropteridine-6-methenyltransferase (EC 2.5.1.15), encoded by ECBD_0565.
- H(+) + 2-Amino-4-hydroxy-6-hydroxymethyl-7,8-dihydropteridine diphosphate + AMP <=> ATP + 2-amino-6-(hydroxymethyl)-7,8-dihydropteridin-4-ol in the intracellular. ATP:2-amino-4-hydroxy-6-hydroxymethyl-7,8-dihydropteridine 6'-pyrophosphotransferase (EC 2.7.6.3), encoded by ECBD_3477.
- 7,8-dihydroneopterin <=> glycolaldehyde + 2-amino-6-(hydroxymethyl)-7,8-dihydropteridin-4-ol in the intracellular. 2-amino-4-hydroxy-6-(D-erythro-1,2,3-trihydroxypropyl)-7,8-dihydropteridine glycolaldehyde-lyase (EC 4.1.2.25), encoded by ECBD_0683.
- H(+) + pyruvate + 4-aminobenzoate <=> 4-amino-4-deoxychorismate(1-) in the intracellular. 4-amino-4-deoxychorismate pyruvate-lyase (EC 4.1.3.38), encoded by ECBD_2505.
- chorismate(2-) + L-glutamine zwitterion <=> 4-amino-4-deoxychorismate(1-) + L-glutamate in the intracellular. chorismate:L-glutamine aminotransferase (EC 2.6.1.85), encoded by ECBD_0388 or ECBD_1830.
- Tetrahydrofolyl-[Glu](n) + ATP + L-glutamate <=> Tetrahydrofolyl-[Glu](n) + ADP + phosphate in the intracellular. Tetrahydrofolyl-[Glu](n):L-glutamate gamma-ligase (ADP-forming) (EC 6.3.2.17), encoded by ECBD_1344.
- ATP + (6S)-5,6,7,8-tetrahydrofolate + L-glutamate <=> a tetrahydrofolate-glutamate + ADP + phosphate in the intracellular. Tetrahydrofolate:L-glutamate gamma-ligase (ADP-forming) (EC 6.3.2.17), encoded by ECBD_1344.
- H2O + GTP <=> diphosphate(3-) + cyclic pyranopterin monophosphate hydrate in the intracellular. GTP 8,9-lyase (cyclic pyranopterin monophosphate-forming) (EC 4.1.99.18), encoded by ECBD_2840 or ECBD_2842.
- cyclic pyranopterin monophosphate hydrate + 2 a sulfur acceptor <=> Molybdopterin in the intracellular. R09395, encoded by ECBD_2838 or ECBD_2839.
- 2 H(+) + 2 NADPH + folate <=> 2 NADP(+) + (6S)-5,6,7,8-tetrahydrofolate in the intracellular. 5,6,7,8-tetrahydrofolate:NADP+ oxidoreductase (EC 1.5.1.3), encoded by ECBD_3567.
- 3 H(+) + 7-cyano-7-deazaguanine + 2 NADPH <=> 7-ammoniomethyl-7-deazaguanine + 2 NADP(+) in the intracellular. 7-aminomethyl-7-carbaguanine:NADP+ oxidoreductase (EC 1.7.1.13), encoded by ECBD_0935.
- H(+) + H2O + GTP <=> Formamidopyrimidine nucleoside triphosphate in the intracellular. GTP 8,9-hydrolase (EC 3.5.4.16), encoded by ECBD_1505.
- H2O + Formamidopyrimidine nucleoside triphosphate <=> 2 H(+) + formate + triaminopyrimidine triphosphate in the intracellular. formamidopyrimidine nucleoside triphosphate amidohydrolase (EC 3.5.4.16), encoded by ECBD_1505.
- H(+) + triaminopyrimidine triphosphate <=> 2,5-Diamino-6-(5'-triphosphoryl-3',4'-trihydroxy-2'-oxopentyl)- amino-4-oxopyrimidine in the intracellular. 2,5-Diaminopyrimidine nucleoside triphosphate mutase (EC 3.5.4.16), encoded by ECBD_1505.
- H(+) + H2O + 7,8-dihydroneopterin 3'-triphosphate(4-) <=> 2,5-Diamino-6-(5'-triphosphoryl-3',4'-trihydroxy-2'-oxopentyl)- amino-4-oxopyrimidine in the intracellular. 2-Amino-4-hydroxy-6-(erythro-1,2,3-trihydroxypropyl) dihydropteridine triphosphate hydrolase (EC 3.5.4.16), encoded by ECBD_1505.
- H(+) + H2O + 7-cyano-7-deazaguanine + ADP + phosphate <=> NH4(+) + ATP + 7-carboxy-7-deazaguanine in the intracellular. 7-carboxy-7-carbaguanine:ammonia ligase (ADP-forming) (EC 6.3.4.20), encoded by ECBD_3211.
- H(+) + 6-carboxy-5,6,7,8-tetrahydropterin <=> NH4(+) + 7-carboxy-7-deazaguanine in the intracellular. 6-carboxy-5,6,7,8-tetrahydropterin ammonia-lyase (EC 4.3.99.3), encoded by ECBD_0953.
- 3 H2O + 7,8-dihydroneopterin 3'-triphosphate(4-) <=> 2 H(+) + 3 phosphate + 7,8-dihydroneopterin in the intracellular. 2-Amino-4-hydroxy-6-(erythro-1,2,3-trihydroxypropyl) dihydropteridine triphosphate phosphohydrolase (alkaline optimum) (EC 3.1.3.1), encoded by ECBD_3281.
- H(+) + triphosphate(4-) + 6-pyruvoyl-5,6,7,8-tetrahydropterin <=> H(+) + 7,8-dihydroneopterin 3'-triphosphate(4-) in the intracellular. 2-amino-4-hydroxy-6-(erythro-1,2,3-trihydroxypropyl) dihydropteridine triphosphate lyase (EC 4.2.3.12), encoded by ECBD_0964.
- H(+) + H2O + 7,8-dihydroneopterin 3'-triphosphate(4-) <=> 2 H(+) + 6-carboxy-5,6,7,8-tetrahydropterin + triphosphate(4-) + acetaldehyde in the intracellular. 7,8-dihydroneopterin 3'-triphosphate acetaldehyde-lyase (6-carboxy-5,6,7,8-tetrahydropterin and triphosphate-forming) (EC 4.1.2.50), encoded by ECBD_0964.

Subsystem: Folate biosynthesis